AGORA2 Escherichia coli LCT EC52: Fatty acid synthesis
Organism: Escherichia coli LCT EC52
133 reactions and 15 genes.

1. 10-methyl-trans-undec-2-enoyl-ACPNAD+ oxidoreductase (A-specific) (EAR10M11x), EC 1.3.1.9
   10-methyl-trans-undec-2-enoyl-ACP + H+ + NADH -> 10-methyl-undecanoyl-ACP + NAD+  (cytosol)
   Genes: D833_RS0121350
   MetaNetX MNXR27722

2. 10-methyl-undecanoyl-ACPmalonyl-[acyl-carrier-protein] C-acyltransferase (decarboxylating) (3OAS10M11), EC 2.3.1.41
   10-methyl-undecanoyl-ACP + H+ + Malonyl-[acyl-carrier protein] -> 12-methyl-3-oxo-tridecanoyl-ACP + acyl carrier protein + CO2  (cytosol)
   Genes: D833_RS0117450 and D833_RS0117430
   MetaNetX MNXR47572

3. 12-methyl-3-oxo-tridecanoyl-ACPNADP+ oxidoreductase (3OAR12M13), EC 1.1.1.100
   12-methyl-3-oxo-tridecanoyl-ACP + H+ + NADPH <-> 12-methyl-3-hydroxy-tridecanoyl-ACP + NADP+  (cytosol)
   Genes: D833_RS0117440 or D833_RS0112260
   MetaNetX MNXR27700

4. Fatty-acyl-ACP synthase (n-C14:0ACP), reversed (FAS140ACPrev)
   acyl carrier protein + CO2 + H2O + Myristoyl-ACP (n-C14:0ACP) + 2 NADP+ -> Dodecanoyl-ACP (n-C12:0ACP) + 3 H+ + Malonyl-[acyl-carrier protein] + 2 NADPH  (cytosol)
   MetaNetX MNXR55397

5. 3-oxoacyl-[acyl-carrier-protein] synthase (n-C14:0) (3OAS140), EC 2.3.1.41
   Dodecanoyl-ACP (n-C12:0ACP) + H+ + Malonyl-[acyl-carrier protein] -> 3-Oxotetradecanoyl-[acyl-carrier protein] + acyl carrier protein + CO2  (cytosol)
   Genes: (D833_RS0117450 and D833_RS0117430) or D833_RS0102235
   MetaNetX MNXR81382

6. 3-oxoacyl-[acyl-carrier-protein] reductase (n-C14:0) (3OAR140), EC 1.1.1.100
   3-Oxotetradecanoyl-[acyl-carrier protein] + H+ + NADPH <-> (R)-3-Hydroxytetradecanoyl-[acyl-carrier protein] + NADP+  (cytosol)
   Genes: D833_RS0117440 or D833_RS0112260
   MetaNetX MNXR68185

7. 3-hydroxyacyl-[acyl-carrier-protein] dehydratase (n-C14:0) (3HAD140), EC 4.2.1.59
   (R)-3-Hydroxytetradecanoyl-[acyl-carrier protein] -> H2O + trans-Tetradec-2-enoyl-[acyl-carrier protein]  (cytosol)
   MetaNetX MNXR68170

8. enoyl-[acyl-carrier-protein] reductase (NADH) (n-C14:0) (EAR140x), EC 1.3.1.9
   H+ + NADH + trans-Tetradec-2-enoyl-[acyl-carrier protein] -> Myristoyl-ACP (n-C14:0ACP) + NAD+  (cytosol)
   Genes: D833_RS0121350
   MetaNetX MNXR68773

9. 3-oxoacyl-[acyl-carrier-protein] synthase (n-C16:0) (3OAS160), EC 2.3.1.41
   H+ + Malonyl-[acyl-carrier protein] + Myristoyl-ACP (n-C14:0ACP) -> 3-Oxohexadecanoyl-[acyl-carrier protein] + acyl carrier protein + CO2  (cytosol)
   Genes: (D833_RS0117430 and D833_RS0117450) or D833_RS0102235
   MetaNetX MNXR81383

10. 3-oxoacyl-[acyl-carrier-protein] reductase (n-C16:0) (3OAR160), EC 1.1.1.100
   3-Oxohexadecanoyl-[acyl-carrier protein] + H+ + NADPH <-> R-3-hydroxypalmitoyl-[acyl-carrier protein] + NADP+  (cytosol)
   Genes: D833_RS0117440 or D833_RS0112260
   MetaNetX MNXR68186

11. 3-hydroxyacyl-[acyl-carrier-protein] dehydratase (n-C16:0) (3HAD160), EC 4.2.1.59
   R-3-hydroxypalmitoyl-[acyl-carrier protein] -> H2O + trans-Hexadec-2-enoyl-[acyl-carrier protein]  (cytosol)
   MetaNetX MNXR68172

12. enoyl-[acyl-carrier-protein] reductase (NADH) (n-C16:0) (EAR160x), EC 1.3.1.9
   H+ + NADH + trans-Hexadec-2-enoyl-[acyl-carrier protein] -> NAD+ + Palmitoyl-ACP (n-C16:0ACP)  (cytosol)
   Genes: D833_RS0121350
   MetaNetX MNXR74372

13. 3-oxoacyl-[acyl-carrier-protein] synthase (n-C18:0) (3OAS180), EC 2.3.1.41
   H+ + Malonyl-[acyl-carrier protein] + Palmitoyl-ACP (n-C16:0ACP) -> 3-Oxooctadecanoyl-[acyl-carrier protein] + acyl carrier protein + CO2  (cytosol)
   Genes: D833_RS0117430 and D833_RS0117450
   MetaNetX MNXR79893

14. 3-oxoacyl-[acyl-carrier-protein] reductase (n-C18:0) (3OAR180), EC 1.1.1.100
   3-Oxooctadecanoyl-[acyl-carrier protein] + H+ + NADPH <-> (R)-3-Hydroxyoctadecanoyl-[acyl-carrier protein] + NADP+  (cytosol)
   Genes: D833_RS0112260 or D833_RS0117440
   MetaNetX MNXR27735

15. 3-hydroxyacyl-[acyl-carrier-protein] dehydratase (n-C18:0) (3HAD180), EC 4.2.1.59
   (R)-3-Hydroxyoctadecanoyl-[acyl-carrier protein] -> H2O + trans-octadec-2-enoyl-[acyl-carrier protein]  (cytosol)
   MetaNetX MNXR27736

16. enoyl-[acyl-carrier-protein] reductase (NADH) (n-C18:0) (EAR180x), EC 1.3.1.9
   H+ + NADH + trans-octadec-2-enoyl-[acyl-carrier protein] -> NAD+ + Octadecanoyl-ACP (n-C18:0ACP)  (cytosol)
   Genes: D833_RS0121350
   MetaNetX MNXR27738

17. 3-oxoacyl-[acyl-carrier-protein] synthase (n-C10:0) (3OAS100), EC 2.3.1.41
   H+ + Malonyl-[acyl-carrier protein] + Octanoyl-ACP (n-C8:0ACP) -> 3-Oxodecanoyl-[acyl-carrier protein] + acyl carrier protein + CO2  (cytosol)
   Genes: (D833_RS0117430 and D833_RS0117450) or D833_RS0102235
   MetaNetX MNXR81380

18. 3-oxoacyl-[acyl-carrier-protein] reductase (n-C10:0) (3OAR100), EC 1.1.1.100
   3-Oxodecanoyl-[acyl-carrier protein] + H+ + NADPH <-> (R)-3-Hydroxydecanoyl-[acyl-carrier protein] + NADP+  (cytosol)
   Genes: D833_RS0117440 or D833_RS0112260
   MetaNetX MNXR68183

19. 3-hydroxyacyl-[acyl-carrier-protein] dehydratase (n-C10:0) (3HAD100), EC 4.2.1.59
   (R)-3-Hydroxydecanoyl-[acyl-carrier protein] -> H2O + trans-Dec-2-enoyl-[acyl-carrier protein]  (cytosol)
   MetaNetX MNXR68167

20. enoyl-[acyl-carrier-protein] reductase (NADH) (n-C10:0) (EAR100x), EC 1.3.1.9
   H+ + NADH + trans-Dec-2-enoyl-[acyl-carrier protein] -> Decanoyl-ACP (n-C10:0ACP) + NAD+  (cytosol)
   Genes: D833_RS0121350
   MetaNetX MNXR68768

21. 3-oxoacyl-[acyl-carrier-protein] synthase (n-C12:0) (3OAS120), EC 2.3.1.41
   Decanoyl-ACP (n-C10:0ACP) + H+ + Malonyl-[acyl-carrier protein] -> 3-Oxododecanoyl-[acyl-carrier protein] + acyl carrier protein + CO2  (cytosol)
   Genes: (D833_RS0117430 and D833_RS0117450) or D833_RS0102235
   MetaNetX MNXR81381

22. 3-oxoacyl-[acyl-carrier-protein] reductase (n-C12:0) (3OAR120), EC 1.1.1.100
   3-Oxododecanoyl-[acyl-carrier protein] + H+ + NADPH <-> (R)-3-Hydroxydodecanoyl-[acyl-carrier protein] + NADP+  (cytosol)
   Genes: D833_RS0112260 or D833_RS0117440
   MetaNetX MNXR68184

23. 3-hydroxyacyl-[acyl-carrier-protein] dehydratase (n-C12:0) (3HAD120), EC 4.2.1.59
   (R)-3-Hydroxydodecanoyl-[acyl-carrier protein] -> H2O + trans-Dodec-2-enoyl-[acyl-carrier protein]  (cytosol)
   MetaNetX MNXR68168

24. enoyl-[acyl-carrier-protein] reductase (NADH) (n-C12:0) (EAR120x), EC 1.3.1.9
   H+ + NADH + trans-Dodec-2-enoyl-[acyl-carrier protein] -> Dodecanoyl-ACP (n-C12:0ACP) + NAD+  (cytosol)
   Genes: D833_RS0121350
   MetaNetX MNXR68770

25. 10-methyl-dodecanoyl-ACPmalonyl-[acyl-carrier-protein] C-acyltransferase (decarboxylating) (3OAS10M12), EC 2.3.1.41
   10-methyl-dodecanoyl-ACP + H+ + Malonyl-[acyl-carrier protein] -> 12-methyl-3-oxo-tetra-decanoyl-ACP + acyl carrier protein + CO2  (cytosol)
   Genes: D833_RS0117450 and D833_RS0117430
   MetaNetX MNXR47558

26. 12-methyl-3-oxo-tetra-decanoyl-ACPNADP+ oxidoreductase (3OAR12M14), EC 1.1.1.100
   12-methyl-3-oxo-tetra-decanoyl-ACP + H+ + NADPH <-> 12-methyl-3-hydroxy-tetra-decanoyl-ACP + NADP+  (cytosol)
   Genes: D833_RS0117440 or D833_RS0112260
   MetaNetX MNXR27650

27. 12-methyl-3-hydroxy-tetra-decanoyl-ACP hydro-lyase (3HAD12M14), EC 4.2.1.59
   12-methyl-3-hydroxy-tetra-decanoyl-ACP -> 12-methyl-trans-tetra-dec-2-enoyl-ACP + H2O  (cytosol)
   MetaNetX MNXR27651

28. 12-methyl-trans-tetra-dec-2-enoyl-ACPNAD+ oxidoreductase (A-specific) (EAR12M14x), EC 1.3.1.9
   12-methyl-trans-tetra-dec-2-enoyl-ACP + H+ + NADH -> 12-methyl-tetra-decanoyl-ACP + NAD+  (cytosol)
   Genes: D833_RS0121350
   MetaNetX MNXR27711

29. 12-methyl-tetra-decanoyl-ACPmalonyl-[acyl-carrier-protein] C-acyltransferase (decarboxylating) (3OAS12M14), EC 2.3.1.41
   12-methyl-tetra-decanoyl-ACP + H+ + Malonyl-[acyl-carrier protein] -> 14-methyl-3-oxo-hexa-decanoyl-ACP + acyl carrier protein + CO2  (cytosol)
   Genes: D833_RS0117450 and D833_RS0117430
   MetaNetX MNXR47559

30. 14-methyl-3-oxo-hexa-decanoyl-ACPNADP+ oxidoreductase (3OAR14M16), EC 1.1.1.100
   14-methyl-3-oxo-hexa-decanoyl-ACP + H+ + NADPH <-> 14-methyl-3-hydroxy-hexa-decanoyl-ACP + NADP+  (cytosol)
   Genes: D833_RS0117440 or D833_RS0112260
   MetaNetX MNXR27654

31. 14-methyl-3-hydroxy-hexa-decanoyl-ACP hydro-lyase (3HAD14M16), EC 4.2.1.59
   14-methyl-3-hydroxy-hexa-decanoyl-ACP -> 14-methyl-trans-hexa-dec-2-enoyl-ACP + H2O  (cytosol)
   MetaNetX MNXR27655

32. 14-methyl-trans-hexa-dec-2-enoyl-ACPNAD+ oxidoreductase (A-specific) (EAR14M16x), EC 1.3.1.9
   14-methyl-trans-hexa-dec-2-enoyl-ACP + H+ + NADH -> 14-methyl-hexa-decanoyl-ACP + NAD+  (cytosol)
   Genes: D833_RS0121350
   MetaNetX MNXR27712

33. 11-methyl-dodecanoyl-ACPmalonyl-[acyl-carrier-protein] C-acyltransferase (decarboxylating) (3OAS11M12), EC 2.3.1.41
   11-methyl-dodecanoyl-ACP + H+ + Malonyl-[acyl-carrier protein] -> 13-methyl-3-oxo-tetra-decanoyl-ACP + acyl carrier protein + CO2  (cytosol)
   Genes: D833_RS0117450 and D833_RS0117430
   MetaNetX MNXR47565

34. 13-methyl-3-oxo-tetra-decanoyl-ACPNADP+ oxidoreductase (3OAR13M14), EC 1.1.1.100
   13-methyl-3-oxo-tetra-decanoyl-ACP + H+ + NADPH <-> 13-methyl-3-hydroxy-tetra-decanoyl-ACP + NADP+  (cytosol)
   Genes: D833_RS0117440 or D833_RS0112260
   MetaNetX MNXR27675

35. 13-methyl-3-hydroxy-tetra-decanoyl-ACP hydro-lyase (3HAD13M14), EC 4.2.1.59
   13-methyl-3-hydroxy-tetra-decanoyl-ACP -> 13-methyl-trans-tetra-dec-2-enoyl-ACP + H2O  (cytosol)
   MetaNetX MNXR27676

36. 13-methyl-trans-tetra-dec-2-enoyl-ACPNAD+ oxidoreductase (A-specific) (EAR13M14x), EC 1.3.1.9
   13-methyl-trans-tetra-dec-2-enoyl-ACP + H+ + NADH -> 13-methyl-tetra-decanoyl-ACP + NAD+  (cytosol)
   Genes: D833_RS0121350
   MetaNetX MNXR27717

37. 13-methyl-tetra-decanoyl-ACPmalonyl-[acyl-carrier-protein] C-acyltransferase (decarboxylating) (3OAS13M14), EC 2.3.1.41
   13-methyl-tetra-decanoyl-ACP + H+ + Malonyl-[acyl-carrier protein] -> 15-methyl-3-oxo-hexa-decanoyl-ACP + acyl carrier protein + CO2  (cytosol)
   Genes: D833_RS0117450 and D833_RS0117430
   MetaNetX MNXR47566

38. 15-methyl-3-oxo-hexa-decanoyl-ACPNADP+ oxidoreductase (3OAR15M16), EC 1.1.1.100
   15-methyl-3-oxo-hexa-decanoyl-ACP + H+ + NADPH <-> 15-methyl-3-hydroxy-hexa-decanoyl-ACP + NADP+  (cytosol)
   Genes: D833_RS0117440 or D833_RS0112260
   MetaNetX MNXR27679

39. 15-methyl-3-hydroxy-hexa-decanoyl-ACP hydro-lyase (3HAD15M16), EC 4.2.1.59
   15-methyl-3-hydroxy-hexa-decanoyl-ACP -> 15-methyl-trans-hexa-dec-2-enoyl-ACP + H2O  (cytosol)
   MetaNetX MNXR27680

40. 15-methyl-trans-hexa-dec-2-enoyl-ACPNAD+ oxidoreductase (A-specific) (EAR15M16x), EC 1.3.1.9
   15-methyl-trans-hexa-dec-2-enoyl-ACP + H+ + NADH -> 15-methyl-hexa-decanoyl-ACP + NAD+  (cytosol)
   Genes: D833_RS0121350
   MetaNetX MNXR27718

41. 12-methyl-tridecanoyl-ACPmalonyl-[acyl-carrier-protein] C-acyltransferase (decarboxylating) (3OAS12M13), EC 2.3.1.41
   12-methyl-tridecanoyl-ACP + H+ + Malonyl-[acyl-carrier protein] -> 14-methyl-3-oxo-pentadecanoyl-ACP + acyl carrier protein + CO2  (cytosol)
   Genes: D833_RS0117450 and D833_RS0117430
   MetaNetX MNXR47573

42. 14-methyl-3-oxo-pentadecanoyl-ACPNADP+ oxidoreductase (3OAR14M15), EC 1.1.1.100
   14-methyl-3-oxo-pentadecanoyl-ACP + H+ + NADPH <-> 14-methyl-3-hydroxy-pentadecanoyl-ACP + NADP+  (cytosol)
   Genes: D833_RS0117440 or D833_RS0112260
   MetaNetX MNXR27704

43. 2-methylpropionyl-ACPmalonyl-[acyl-carrier-protein] C-acyltransferase (decarboxylating) (3OAS2M3), EC 2.3.1.41
   2-methylpropionyl-ACP,isobutyryl-ACP + H+ + Malonyl-[acyl-carrier protein] -> 4-methyl-3-oxo-pentanoyl-ACP + acyl carrier protein + CO2  (cytosol)
   Genes: D833_RS0117430 and D833_RS0117450
   MetaNetX MNXR47568

44. 4-methyl-3-oxo-pentanoyl-ACPNADP+ oxidoreductase (3OAR4M5), EC 1.1.1.100
   4-methyl-3-oxo-pentanoyl-ACP + H+ + NADPH <-> 4-methyl-3-hydroxy-pentanoyl-ACP + NADP+  (cytosol)
   Genes: D833_RS0117440 or D833_RS0112260
   MetaNetX MNXR27684

45. 3-methylbutanoyl-ACPmalonyl-[acyl-carrier-protein] C-acyltransferase (decarboxylating) (3OAS3M4), EC 2.3.1.41
   3-methylbutanoyl-ACP,isovaleryl-ACP + H+ + Malonyl-[acyl-carrier protein] -> 5-methyl-3-oxo-hexanoyl-ACP + acyl carrier protein + CO2  (cytosol)
   Genes: D833_RS0117450 and D833_RS0117430
   MetaNetX MNXR47561

46. 5-methyl-3-oxo-hexanoyl-ACPNADP+ oxidoreductase (3OAR5M6), EC 1.1.1.100
   5-methyl-3-oxo-hexanoyl-ACP + H+ + NADPH <-> 5-methyl-3-hydroxy-hexanoyl-ACP + NADP+  (cytosol)
   Genes: D833_RS0112260 or D833_RS0117440
   MetaNetX MNXR27659

47. 5-methyl-3-hydroxy-hexanoyl-ACP hydro-lyase (3HAD5M6), EC 4.2.1.59
   5-methyl-3-hydroxy-hexanoyl-ACP -> 5-methyl-trans-hex-2-enoyl-ACP + H2O  (cytosol)
   MetaNetX MNXR27660

48. 5-methyl-trans-hex-2-enoyl-ACPNAD+ oxidoreductase (A-specific) (EAR5M6x), EC 1.3.1.9
   5-methyl-trans-hex-2-enoyl-ACP + H+ + NADH -> 5-methyl-hexanoyl-ACP + NAD+  (cytosol)
   Genes: D833_RS0121350
   MetaNetX MNXR27713

49. 5-methyl-hexanoyl-ACPmalonyl-[acyl-carrier-protein] C-acyltransferase (decarboxylating) (3OAS5M6), EC 2.3.1.41
   5-methyl-hexanoyl-ACP + H+ + Malonyl-[acyl-carrier protein] -> 7-methyl-3-oxo-octanoyl-ACP + acyl carrier protein + CO2  (cytosol)
   Genes: D833_RS0117430 and D833_RS0117450
   MetaNetX MNXR47562

50. 7-methyl-3-oxo-octanoyl-ACPNADP+ oxidoreductase (3OAR7M8), EC 1.1.1.100
   7-methyl-3-oxo-octanoyl-ACP + H+ + NADPH <-> 7-methyl-3-hydroxy-octanoyl-ACP + NADP+  (cytosol)
   Genes: D833_RS0117440 or D833_RS0112260
   MetaNetX MNXR27663

51. 7-methyl-3-hydroxy-octanoyl-ACP hydro-lyase (3HAD7M8), EC 4.2.1.59
   7-methyl-3-hydroxy-octanoyl-ACP -> 7-methyl-trans-oct-2-enoyl-ACP + H2O  (cytosol)
   MetaNetX MNXR27664

52. 7-methyl-trans-oct-2-enoyl-ACPNAD+ oxidoreductase (A-specific) (EAR7M8x), EC 1.3.1.9
   7-methyl-trans-oct-2-enoyl-ACP + H+ + NADH -> 7-methyl-octanoyl-ACP + NAD+  (cytosol)
   Genes: D833_RS0121350
   MetaNetX MNXR27714

53. 7-methyl-octanoyl-ACPmalonyl-[acyl-carrier-protein] C-acyltransferase (decarboxylating) (3OAS7M8), EC 2.3.1.41
   7-methyl-octanoyl-ACP + H+ + Malonyl-[acyl-carrier protein] -> 9-methyl-3-oxo-decanoyl-ACP + acyl carrier protein + CO2  (cytosol)
   Genes: D833_RS0117430 and D833_RS0117450
   MetaNetX MNXR47563

54. 9-methyl-3-oxo-decanoyl-ACPNADP+ oxidoreductase (3OAR9M10), EC 1.1.1.100
   9-methyl-3-oxo-decanoyl-ACP + H+ + NADPH <-> 9-methyl-3-hydroxy-decanoyl-ACP + NADP+  (cytosol)
   Genes: D833_RS0112260 or D833_RS0117440
   MetaNetX MNXR27667

55. 9-methyl-3-hydroxy-decanoyl-ACP hydro-lyase (3HAD9M10), EC 4.2.1.59
   9-methyl-3-hydroxy-decanoyl-ACP -> 9-methyl-trans-dec-2-enoyl-ACP + H2O  (cytosol)
   MetaNetX MNXR27668

56. 9-methyl-trans-dec-2-enoyl-ACPNAD+ oxidoreductase (A-specific) (EAR9M10x), EC 1.3.1.9
   9-methyl-trans-dec-2-enoyl-ACP + H+ + NADH -> 9-methyl-decanoyl-ACP + NAD+  (cytosol)
   Genes: D833_RS0121350
   MetaNetX MNXR27715

57. 9-methyl-decanoyl-ACPmalonyl-[acyl-carrier-protein] C-acyltransferase (decarboxylating) (3OAS9M10), EC 2.3.1.41
   9-methyl-decanoyl-ACP + H+ + Malonyl-[acyl-carrier protein] -> 11-methyl-3-oxo-dodecanoyl-ACP + acyl carrier protein + CO2  (cytosol)
   Genes: D833_RS0117450 and D833_RS0117430
   MetaNetX MNXR47564

58. 11-methyl-3-oxo-dodecanoyl-ACPNADP+ oxidoreductase (3OAR11M12), EC 1.1.1.100
   11-methyl-3-oxo-dodecanoyl-ACP + H+ + NADPH <-> 11-methyl-3-hydroxy-dodecanoyl-ACP + NADP+  (cytosol)
   Genes: D833_RS0117440 or D833_RS0112260
   MetaNetX MNXR27671

59. 11-methyl-3-hydroxy-dodecanoyl-ACP hydro-lyase (3HAD11M12), EC 4.2.1.59
   11-methyl-3-hydroxy-dodecanoyl-ACP -> 11-methyl-trans-dodec-2-enoyl-ACP + H2O  (cytosol)
   MetaNetX MNXR27672

60. 11-methyl-trans-dodec-2-enoyl-ACPNAD+ oxidoreductase (A-specific) (EAR11M12x), EC 1.3.1.9
   11-methyl-trans-dodec-2-enoyl-ACP + H+ + NADH -> 11-methyl-dodecanoyl-ACP + NAD+  (cytosol)
   Genes: D833_RS0121350
   MetaNetX MNXR27716

61. 4-methyl-3-oxo-hexanoyl-ACPmalonyl-[acyl-carrier-protein] C-acyltransferase (decarboxylating) (3OAS4M3O6), EC 2.3.1.41
   2-methylbutanoyl-ACP,2-methylbutyryl-ACP + H+ + Malonyl-[acyl-carrier protein] -> 4-methyl-3-oxo-hexanoyl-ACP + acyl carrier protein + CO2  (cytosol)
   Genes: D833_RS0117430 and D833_RS0117450
   MetaNetX MNXR47554

62. 4-methyl-3-oxo-hexanoyl-ACPNADP+ oxidoreductase (3OAR4M6), EC 1.1.1.100
   4-methyl-3-oxo-hexanoyl-ACP + H+ + NADPH <-> 4-methyl-3-hydroxy-hexanoyl-ACP + NADP+  (cytosol)
   Genes: D833_RS0112260 or D833_RS0117440
   MetaNetX MNXR27634

63. 4-methyl-3-hydroxy-hexanoyl-ACP hydro-lyase (3HAD4M6), EC 4.2.1.59
   4-methyl-3-hydroxy-hexanoyl-ACP -> 4-methyl-trans-hex-2-enoyl-ACP + H2O  (cytosol)
   MetaNetX MNXR27635

64. 4-methyl-trans-hex-2-enoyl-ACPNAD+ oxidoreductase (A-specific) (EAR4M6x), EC 1.3.1.9
   4-methyl-trans-hex-2-enoyl-ACP + H+ + NADH -> 4-methyl-hexanoyl-ACP + NAD+  (cytosol)
   Genes: D833_RS0121350
   MetaNetX MNXR27707

65. 4-methyl-hexanoyl-ACPmalonyl-[acyl-carrier-protein] C-acyltransferase (decarboxylating) (3OAS4M6), EC 2.3.1.41
   4-methyl-hexanoyl-ACP + H+ + Malonyl-[acyl-carrier protein] -> 6-methyl-3-oxo-octanoyl-ACP + acyl carrier protein + CO2  (cytosol)
   Genes: D833_RS0117450 and D833_RS0117430
   MetaNetX MNXR47555

66. 6-methyl-3-oxo-octanoyl-ACPNADP+ oxidoreductase (3OAR6M8), EC 1.1.1.100
   6-methyl-3-oxo-octanoyl-ACP + H+ + NADPH <-> 6-methyl-3-hydroxy-octanoyl-ACP + NADP+  (cytosol)
   Genes: D833_RS0117440 or D833_RS0112260
   MetaNetX MNXR27638

67. 6-methyl-3-hydroxy-octanoyl-ACP hydro-lyase (3HAD6M8), EC 4.2.1.59
   6-methyl-3-hydroxy-octanoyl-ACP -> 6-methyl-trans-oct-2-enoyl-ACP + H2O  (cytosol)
   MetaNetX MNXR27639

68. 6-methyl-trans-oct-2-enoyl-ACPNAD+ oxidoreductase (A-specific) (EAR6M8x), EC 1.3.1.9
   6-methyl-trans-oct-2-enoyl-ACP + H+ + NADH -> 6-methyl-octanoyl-ACP + NAD+  (cytosol)
   Genes: D833_RS0121350
   MetaNetX MNXR27708

69. 6-methyl-octanoyl-ACPmalonyl-[acyl-carrier-protein] C-acyltransferase (decarboxylating) (3OAS6M8), EC 2.3.1.41
   6-methyl-octanoyl-ACP + H+ + Malonyl-[acyl-carrier protein] -> 8-methyl-3-oxo-decanoyl-ACP + acyl carrier protein + CO2  (cytosol)
   Genes: D833_RS0117450 and D833_RS0117430
   MetaNetX MNXR47556

70. 8-methyl-3-oxo-decanoyl-ACPNADP+ oxidoreductase (3OAR8M10), EC 1.1.1.100
   8-methyl-3-oxo-decanoyl-ACP + H+ + NADPH <-> 8-methyl-3-hydroxy-decanoyl-ACP + NADP+  (cytosol)
   Genes: D833_RS0117440 or D833_RS0112260
   MetaNetX MNXR27642

71. 8-methyl-3-hydroxy-decanoyl-ACP hydro-lyase (3HAD8M10), EC 4.2.1.59
   8-methyl-3-hydroxy-decanoyl-ACP -> 8-methyl-trans-dec-2-enoyl-ACP + H2O  (cytosol)
   MetaNetX MNXR27643

72. 8-methyl-trans-dec-2-enoyl-ACPNAD+ oxidoreductase (A-specific) (EAR8M10x), EC 1.3.1.9
   8-methyl-trans-dec-2-enoyl-ACP + H+ + NADH -> 8-methyl-decanoyl-ACP + NAD+  (cytosol)
   Genes: D833_RS0121350
   MetaNetX MNXR27709

73. 8-methyl-decanoyl-ACPmalonyl-[acyl-carrier-protein] C-acyltransferase (decarboxylating) (3OAS8M10), EC 2.3.1.41
   8-methyl-decanoyl-ACP + H+ + Malonyl-[acyl-carrier protein] -> 10-methyl-3-oxo-dodecanoyl-ACP + acyl carrier protein + CO2  (cytosol)
   Genes: D833_RS0117430 and D833_RS0117450
   MetaNetX MNXR47557

74. 10-methyl-3-oxo-dodecanoyl-ACPNADP+ oxidoreductase (3OAR10M12), EC 1.1.1.100
   10-methyl-3-oxo-dodecanoyl-ACP + H+ + NADPH <-> 10-methyl-3-hydroxy-dodecanoyl-ACP + NADP+  (cytosol)
   Genes: D833_RS0112260 or D833_RS0117440
   MetaNetX MNXR27646

75. 10-methyl-3-hydroxy-dodecanoyl-ACP hydro-lyase (3HAD10M12), EC 4.2.1.59
   10-methyl-3-hydroxy-dodecanoyl-ACP -> 10-methyl-trans-dodec-2-enoyl-ACP + H2O  (cytosol)
   MetaNetX MNXR27647

76. 10-methyl-trans-dodec-2-enoyl-ACPNAD+ oxidoreductase (A-specific) (EAR10M12x), EC 1.3.1.9
   10-methyl-trans-dodec-2-enoyl-ACP + H+ + NADH -> 10-methyl-dodecanoyl-ACP + NAD+  (cytosol)
   Genes: D833_RS0121350
   MetaNetX MNXR27710

77. 4-methyl-pentanoyl-ACPmalonyl-[acyl-carrier-protein] C-acyltransferase (decarboxylating) (3OAS4M5), EC 2.3.1.41
   4-methyl-pentanoyl-ACP + H+ + Malonyl-[acyl-carrier protein] -> 6-methyl-3-oxo-heptanoyl-ACP + acyl carrier protein + CO2  (cytosol)
   Genes: D833_RS0117430 and D833_RS0117450
   MetaNetX MNXR47569

78. 6-methyl-3-oxo-heptanoyl-ACPNADP+ oxidoreductase (3OAR6M7), EC 1.1.1.100
   6-methyl-3-oxo-heptanoyl-ACP + H+ + NADPH <-> 6-methyl-3-hydroxy-heptanoyl-ACP + NADP+  (cytosol)
   Genes: D833_RS0117440 or D833_RS0112260
   MetaNetX MNXR27688

79. 3-oxoacyl-[acyl-carrier-protein] synthase (n-C6:0) (3OAS60), EC 2.3.1.41
   Butyryl-ACP (n-C4:0ACP) + H+ + Malonyl-[acyl-carrier protein] -> 3-Oxohexanoyl-[acyl-carrier protein] + acyl carrier protein + CO2  (cytosol)
   Genes: (D833_RS0117430 and D833_RS0117450) or D833_RS0102235
   MetaNetX MNXR81385

80. 3-oxoacyl-[acyl-carrier-protein] reductase (n-C6:0) (3OAR60), EC 1.1.1.100
   3-Oxohexanoyl-[acyl-carrier protein] + H+ + NADPH <-> (R)-3-Hydroxyhexanoyl-[acyl-carrier protein] + NADP+  (cytosol)
   Genes: D833_RS0112260 or D833_RS0117440
   MetaNetX MNXR68190

81. 3-hydroxyacyl-[acyl-carrier-protein] dehydratase (n-C6:0) (3HAD60), EC 4.2.1.59
   (R)-3-Hydroxyhexanoyl-[acyl-carrier protein] -> H2O + trans-Hex-2-enoyl-[acyl-carrier protein]  (cytosol)
   MetaNetX MNXR68177

82. enoyl-[acyl-carrier-protein] reductase (NADH) (n-C6:0) (EAR60x), EC 1.3.1.9
   H+ + NADH + trans-Hex-2-enoyl-[acyl-carrier protein] -> Hexanoyl-ACP (n-C6:0ACP) + NAD+  (cytosol)
   Genes: D833_RS0121350
   MetaNetX MNXR68780

83. 3-oxoacyl-[acyl-carrier-protein] synthase (n-C8:0) (3OAS80), EC 2.3.1.41
   H+ + Hexanoyl-ACP (n-C6:0ACP) + Malonyl-[acyl-carrier protein] -> 3-Oxooctanoyl-[acyl-carrier protein] + acyl carrier protein + CO2  (cytosol)
   Genes: (D833_RS0117450 and D833_RS0117430) or D833_RS0102235
   MetaNetX MNXR81386

84. 3-oxoacyl-[acyl-carrier-protein] reductase (n-C8:0) (3OAR80), EC 1.1.1.100
   3-Oxooctanoyl-[acyl-carrier protein] + H+ + NADPH <-> (R)-3-Hydroxyoctanoyl-[acyl-carrier protein] + NADP+  (cytosol)
   Genes: D833_RS0112260 or D833_RS0117440
   MetaNetX MNXR68191

85. 3-hydroxyacyl-[acyl-carrier-protein] dehydratase (n-C8:0) (3HAD80), EC 4.2.1.59
   (R)-3-Hydroxyoctanoyl-[acyl-carrier protein] -> H2O + trans-Oct-2-enoyl-[acyl-carrier protein]  (cytosol)
   MetaNetX MNXR68178

86. enoyl-[acyl-carrier-protein] reductase (NADH) (n-C8:0) (EAR80x), EC 1.3.1.9
   H+ + NADH + trans-Oct-2-enoyl-[acyl-carrier protein] -> NAD+ + Octanoyl-ACP (n-C8:0ACP)  (cytosol)
   Genes: D833_RS0121350
   MetaNetX MNXR68782

87. 6-methyl-heptanoyl-ACPmalonyl-[acyl-carrier-protein] C-acyltransferase (decarboxylating) (3OAS6M7), EC 2.3.1.41
   6-methyl-heptanoyl-ACP + H+ + Malonyl-[acyl-carrier protein] -> 8-methyl-3-oxo-nonanoyl-ACP + acyl carrier protein + CO2  (cytosol)
   Genes: D833_RS0117450 and D833_RS0117430
   MetaNetX MNXR47570

88. 8-methyl-3-oxo-nonanoyl-ACPNADP+ oxidoreductase (3OAR8M9), EC 1.1.1.100
   8-methyl-3-oxo-nonanoyl-ACP + H+ + NADPH <-> 8-methyl-3-hydroxy-nonanoyl-ACP + NADP+  (cytosol)
   Genes: D833_RS0117440 or D833_RS0112260
   MetaNetX MNXR27692

89. 8-methyl-nonanoyl-ACPmalonyl-[acyl-carrier-protein] C-acyltransferase (decarboxylating) (3OAS8M9), EC 2.3.1.41
   8-methyl-nonanoyl-ACP + H+ + Malonyl-[acyl-carrier protein] -> 10-methyl-3-oxo-undecanoyl-ACP + acyl carrier protein + CO2  (cytosol)
   Genes: D833_RS0117430 and D833_RS0117450
   MetaNetX MNXR47571

90. 10-methyl-3-oxo-undecanoyl-ACPNADP+ oxidoreductase (3OAR10M11), EC 1.1.1.100
   10-methyl-3-oxo-undecanoyl-ACP + H+ + NADPH <-> 10-methyl-3-hydroxy-undecanoyl-ACP + NADP+  (cytosol)
   Genes: D833_RS0112260 or D833_RS0117440
   MetaNetX MNXR27696

91. beta-ketoacyl-ACP synthase (KAS14), EC 2.3.1.41
   Acetyl-ACP + H+ + Malonyl-[acyl-carrier protein] -> acyl carrier protein + Acetoacetyl-ACP + CO2  (cytosol)
   Genes: (D833_RS0117430 and D833_RS0117450) or D833_RS0102235
   MetaNetX MNXR83172

92. 3-oxoacyl-[acyl-carrier-protein] reductase (n-C4:0) (3OAR40), EC 1.1.1.100
   Acetoacetyl-ACP + H+ + NADPH <-> (3R)-3-Hydroxyacyl-[acyl-carrier protein] + NADP+  (cytosol)
   Genes: D833_RS0117440 or D833_RS0112260
   MetaNetX MNXR74285

93. 3-hydroxyacyl-[acyl-carrier-protein] dehydratase (n-C4:0) (3HAD40), EC 4.2.1.59
   (3R)-3-Hydroxyacyl-[acyl-carrier protein] -> But-2-enoyl-[acyl-carrier protein] + H2O  (cytosol)
   MetaNetX MNXR71008

94. enoyl-[acyl-carrier-protein] reductase (NADH) (n-C4:0) (EAR40x), EC 1.3.1.9
   But-2-enoyl-[acyl-carrier protein] + H+ + NADH -> Butyryl-ACP (n-C4:0ACP) + NAD+  (cytosol)
   Genes: D833_RS0121350

95. 12-methyl-trans-tridec-2-enoyl-ACPNAD+ oxidoreductase (A-specific) (EAR12M13x), EC 1.3.1.9
   12-methyl-trans-tridec-2-enoyl-ACP + H+ + NADH -> 12-methyl-tridecanoyl-ACP + NAD+  (cytosol)
   Genes: D833_RS0121350
   MetaNetX MNXR27723

96. 14-methyl-trans-pentadec-2-enoyl-ACPNAD+ oxidoreductase (A-specific) (EAR14M15x), EC 1.3.1.9
   14-methyl-trans-pentadec-2-enoyl-ACP + H+ + NADH -> 14-methyl-pentadecanoyl-ACP + NAD+  (cytosol)
   Genes: D833_RS0121350
   MetaNetX MNXR27724

97. 4-methyl-trans-pent-2-enoyl-ACPNAD+ oxidoreductase (A-specific) (EAR4M5x), EC 1.3.1.9
   4-methyl-trans-pent-2-enoyl-ACP + H+ + NADH -> 4-methyl-pentanoyl-ACP + NAD+  (cytosol)
   Genes: D833_RS0121350
   MetaNetX MNXR27719

98. 6-methyl-trans-hept-2-enoyl-ACPNAD+ oxidoreductase (A-specific) (EAR6M7x), EC 1.3.1.9
   6-methyl-trans-hept-2-enoyl-ACP + H+ + NADH -> 6-methyl-heptanoyl-ACP + NAD+  (cytosol)
   Genes: D833_RS0121350
   MetaNetX MNXR27720

99. 8-methyl-trans-non-2-enoyl-ACPNAD+ oxidoreductase (A-specific) (EAR8M9x), EC 1.3.1.9
   8-methyl-trans-non-2-enoyl-ACP + H+ + NADH -> 8-methyl-nonanoyl-ACP + NAD+  (cytosol)
   Genes: D833_RS0121350
   MetaNetX MNXR27721

100. 3-hydroxyacyl-CoA dehydratase (3-hydroxyisobutyryl-CoA) (ECOAH12), EC 4.2.1.17
   2-Methylprop-2-enoyl-CoA + H2O -> (S)-3-Hydroxyisobutyryl-CoA  (cytosol)
   Genes: D833_RS0110275 or D833_RS0102320 or WP_001059069.1
   MetaNetX MNXR32870

101. 3-hydroxyacyl-CoA ((R)-3-hydroxybutanoyl-CoA) (ECOAH1R), EC 4.2.1.55
   (R)-3-hydroxybutanoyl-CoA(4-) <-> crotonoyl-CoA(4-) + H2O  (cytosol)
   Genes: D833_RS0112250 or D833_RS0111330
   MetaNetX MNXR154

102. 3-hydroxyacyl-CoA dehydratase (3-hydroxybutanoyl-CoA) (ECOAH1), EC 4.2.1.17
   (S)-3-hydroxybutanoyl-CoA(4-) <-> crotonoyl-CoA(4-) + H2O  (cytosol)
   Genes: D833_RS0102320 or D833_RS0110275 or WP_001059069.1
   MetaNetX MNXR1863

103. 2-Methylprop-2-enoyl-CoA (2-Methylbut-2-enoyl-CoA) (ECOAH9), EC 4.2.1.17
   2-methylcrotonoyl-CoA(4-) + H2O <-> (2S,3S)-3-hydroxy-2-methylbutanoyl-CoA(4-)  (cytosol)
   Genes: D833_RS0102320 or D833_RS0110275 or WP_001059069.1
   MetaNetX MNXR1873

104. 3-hydroxyacyl-CoA dehydrogenase (2-Methylacetoacetyl-CoA) (HACD9), EC 1.1.1.35
   (2S,3S)-3-hydroxy-2-methylbutanoyl-CoA(4-) + NAD+ <-> 2-methylacetoacetyl-CoA(4-) + H+ + NADH  (cytosol)
   Genes: ((D833_RS0102320 or D833_RS0110275) and unknown gene) or (D833_RS0102320 or D833_RS0110275)
   MetaNetX MNXR2909

105. Fatty-Acid- Coenzyme A Ligase (Tetradecanoate) (FACOAL140i), EC 6.2.1.3
   ATP + CoA + tetradecanoate (n-C14:0) -> AMP + Diphosphate + Tetradecanoyl-CoA (n-C14:0CoA)  (cytosol)
   Genes: WP_001443143.1 or D833_RS0118985

106. C160 Fatty Acid Activation (FACOAL160i), EC 6.2.1.3
   ATP + CoA + Hexadecanoate (n-C16:0) -> AMP + Palmitoyl-CoA (n-C16:0CoA) + Diphosphate  (cytosol)
   Genes: D833_RS0118985 or WP_001443143.1

107. Fatty-Acid- Coenzyme A Ligase (Hexadecenoate) (FACOAL161)
   ATP + CoA + Hexadecenoate (n-C16:1) <-> AMP + Hexadecenoyl-CoA (n-C16:1CoA) + Diphosphate  (cytosol)
   Genes: D833_RS0118985 or WP_001443143.1
   MetaNetX MNXR99156

108. C180 Fatty Acid Activation (FACOAL180i), EC 6.2.1.3
   ATP + CoA + octadecanoate (n-C18:0) -> AMP + Diphosphate + Stearoyl-CoA (n-C18:0CoA)  (cytosol)
   Genes: WP_001443143.1 or D833_RS0118985

109. C181 Fatty Acid Activation (FACOAL181i), EC 6.2.1.3
   ATP + CoA + octadecenoate (n-C18:1) -> AMP + Octadecenoyl-CoA (n-C18:1CoA) + Diphosphate  (cytosol)
   Genes: WP_001443143.1 or D833_RS0118985

110. fatty-acid--CoA ligase (ANTEISO15) (FACOALAI15), EC 6.2.1.3
   ATP + CoA + Fatty acid (Anteiso-C15:0) <-> fa4coa,Anteiso-C15:0 CoA Anteisopentadecanoyl-CoA + AMP + Diphosphate  (cytosol)
   Genes: WP_001443143.1 or D833_RS0118985
   MetaNetX MNXR27602

111. fatty-acid--CoA ligase (ANTEISO17) (FACOALAI17), EC 6.2.1.3
   ATP + CoA + Fatty acid (Anteiso-C17:0) <-> fa12coa,Anteiso-C17:0 CoA Anteisoheptadecanoyl-CoA + AMP + Diphosphate  (cytosol)
   Genes: D833_RS0118985 or WP_001443143.1
   MetaNetX MNXR27605

112. fatty-acid--CoA ligase (ISO14) (FACOALI14), EC 6.2.1.3
   ATP + CoA + Fatty acid (Iso-C14:0) <-> AMP + fa1coa,Iso-C14:0 CoA Isotetradecanoyl-CoA + Diphosphate  (cytosol)
   Genes: WP_001443143.1 or D833_RS0118985
   MetaNetX MNXR27601

113. fatty-acid--CoA ligase (ISO15) (FACOALI15), EC 6.2.1.3
   ATP + CoA + Fatty acid (Iso-C15:0) <-> AMP + fa3coa,Iso-C15:0 CoA Isopentadecanoyl-CoA + Diphosphate  (cytosol)
   Genes: D833_RS0118985 or WP_001443143.1
   MetaNetX MNXR27603

114. fatty-acid--CoA ligase (ISO16) (FACOALI16), EC 6.2.1.3
   ATP + CoA + Fatty acid (iso-C16:0) <-> AMP + fa6coa,Iso-C16:0 CoA Isohexadecanoyl-CoA + Diphosphate  (cytosol)
   Genes: D833_RS0118985 or WP_001443143.1
   MetaNetX MNXR27604

115. fatty-acid--CoA ligase (ISO17) (FACOALI17), EC 6.2.1.3
   ATP + CoA + Fatty acid (Iso-C17:0) <-> AMP + fa11coa, Iso-C17:0 CoA Isoheptadecanoyl-CoA + Diphosphate  (cytosol)
   Genes: WP_001443143.1 or D833_RS0118985
   MetaNetX MNXR27606

116. 3-hydroxyacyl-CoA dehydrogenase (acetoacetyl-CoA) (HACD1), EC 1.1.1.35
   Acetoacetyl-CoA + H+ + NADH <-> (S)-3-hydroxybutanoyl-CoA(4-) + NAD+  (cytosol)
   Genes: (unknown gene and (D833_RS0102320 or D833_RS0110275)) or (D833_RS0110275 or D833_RS0102320)
   MetaNetX MNXR2899

117. 3-hydroxyacyl-CoA dehydrogenase (3-oxohexanoyl-CoA) (HACD2), EC 1.1.1.35
   3-Oxohexanoyl-CoA + H+ + NADH <-> (S)-3-Hydroxyhexanoyl-CoA + NAD+  (cytosol)
   Genes: (unknown gene and (D833_RS0102320 or D833_RS0110275)) or (D833_RS0102320 or D833_RS0110275)
   MetaNetX MNXR2901

118. 3-hydroxyacyl-CoA dehydrogenase (3-oxooctanoyl-CoA) (HACD3), EC 1.1.1.35
   3-Oxooctanoyl-CoA + H+ + NADH <-> (S)-3-Hydroxyoctanoyl-CoA + NAD+  (cytosol)
   Genes: (unknown gene and (D833_RS0110275 or D833_RS0102320)) or (D833_RS0110275 or D833_RS0102320)
   MetaNetX MNXR2902

119. 3-hydroxyacyl-CoA dehydratase (3-hydroxyoctanoyl-CoA) (ECOAH3), EC 4.2.1.17
   (S)-3-Hydroxyoctanoyl-CoA <-> H2O + trans-Oct-2-enoyl-CoA  (cytosol)
   Genes: WP_001059069.1 or D833_RS0110275 or D833_RS0102320
   MetaNetX MNXR1867

120. 3-hydroxyacyl-CoA dehydrogenase (3-oxodecanoyl-CoA) (HACD4), EC 1.1.1.35
   3-Oxodecanoyl-CoA + H+ + NADH <-> (S)-3-Hydroxydecanoyl-CoA + NAD+  (cytosol)
   Genes: ((D833_RS0102320 or D833_RS0110275) and unknown gene) or (D833_RS0102320 or D833_RS0110275)
   MetaNetX MNXR2903

121. 3-hydroxyacyl-CoA dehydratase (3-hydroxydecanoyl-CoA) (ECOAH4), EC 4.2.1.17
   (S)-3-Hydroxydecanoyl-CoA <-> trans-Dec-2-enoyl-CoA + H2O  (cytosol)
   Genes: WP_001059069.1 or D833_RS0110275 or D833_RS0102320
   MetaNetX MNXR1868

122. 3-hydroxyacyl-CoA dehydrogenase (3-oxododecanoyl-CoA) (HACD5), EC 1.1.1.35
   3-Oxododecanoyl-CoA + H+ + NADH <-> (S)-3-Hydroxydodecanoyl-CoA + NAD+  (cytosol)
   Genes: (unknown gene and (D833_RS0102320 or D833_RS0110275)) or (D833_RS0102320 or D833_RS0110275)
   MetaNetX MNXR2904

123. 3-hydroxyacyl-CoA dehydratase (3-hydroxydodecanoyl-CoA) (ECOAH5), EC 4.2.1.17
   (S)-3-Hydroxydodecanoyl-CoA <-> trans-Dodec-2-enoyl-CoA + H2O  (cytosol)
   Genes: WP_001059069.1 or D833_RS0110275 or D833_RS0102320
   MetaNetX MNXR1869

124. 3-hydroxyacyl-CoA dehydrogenase (3-oxotetradecanoyl-CoA) (HACD6), EC 1.1.1.35
   3-Oxotetradecanoyl-CoA + H+ + NADH <-> (S)-3-Hydroxytetradecanoyl-CoA + NAD+  (cytosol)
   Genes: (unknown gene and (D833_RS0102320 or D833_RS0110275)) or (D833_RS0110275 or D833_RS0102320)
   MetaNetX MNXR2905

125. 3-hydroxyacyl-CoA dehydratase (3-hydroxytetradecanoyl-CoA) (ECOAH6), EC 4.2.1.17
   (S)-3-Hydroxytetradecanoyl-CoA <-> H2O + trans-Tetradec-2-enoyl-CoA  (cytosol)
   Genes: WP_001059069.1 or D833_RS0102320 or D833_RS0110275
   MetaNetX MNXR1870

126. 3-hydroxyacyl-CoA dehydrogenase (3-oxohexadecanoyl-CoA) (HACD7), EC 1.1.1.35
   3-oxopalmitoyl-CoA(4-) + H+ + NADH <-> (S)-3-Hydroxyhexadecanoyl-CoA + NAD+  (cytosol)
   Genes: ((D833_RS0110275 or D833_RS0102320) and unknown gene) or (D833_RS0110275 or D833_RS0102320)
   MetaNetX MNXR2906

127. 3-hydroxyacyl-CoA dehydratase (3-hydroxyhexadecanoyl-CoA) (ECOAH7), EC 4.2.1.17
   (S)-3-Hydroxyhexadecanoyl-CoA <-> H2O + trans-Hexadec-2-enoyl-CoA  (cytosol)
   Genes: D833_RS0110275 or D833_RS0102320 or WP_001059069.1
   MetaNetX MNXR1871

128. 3-hydroxyadipyl-CoA dehydrogenase (NADH) (HADPCOADH3), EC 1.1.1.35
   (3S)-3-Hydroxyadipyl-CoA + NAD+ -> H+ + NADH + 3-Oxoadipyl-CoA  (cytosol)
   Genes: (unknown gene and (D833_RS0110275 or D833_RS0102320)) or (D833_RS0102320 or D833_RS0110275)
   MetaNetX MNXR60328

129. Palmitoyl Coenzyme A Hydrolase (RE0578C)
   docosanoylcoa + H2O <-> CoA + Behenic acid + H+  (cytosol)
   Genes: D833_RS0101315 or D833_RS0113640
   MetaNetX MNXR103463

130. Palmitoyl Coenzyme A Hydrolase (RE0579C), EC 3.1.2.2
   H2O + tetracosanoyl-CoA (n-C24:0CoA) <-> CoA + H+ + lignocerate  (cytosol)
   Genes: D833_RS0113640 or D833_RS0101315

131. RE3237 (RE3237C)
   H2O + nervonyl coenzyme A <-> CoA + H+ + nervonate  (cytosol)
   Genes: D833_RS0113640 or D833_RS0101315
   MetaNetX MNXR103843

132. RE3238 (RE3238C)
   11-cis-eicosenoyl-CoA + H2O <-> Eicosenoic acid + CoA + H+  (cytosol)
   Genes: D833_RS0113640 or D833_RS0101315
   MetaNetX MNXR103844

133. RE3239 (RE3239C)
   cis-13-docosenoyl-CoA + H2O <-> CoA + docosenoic acid (C22:1) + H+  (cytosol)
   Genes: D833_RS0101315 or D833_RS0113640
   MetaNetX MNXR103845

Genes: D833_RS0117440, D833_RS0112260, D833_RS0117430, D833_RS0117450, D833_RS0102235, D833_RS0121350, D833_RS0102320, D833_RS0110275, WP_001059069.1, D833_RS0112250, D833_RS0111330, WP_001443143.1, D833_RS0118985, D833_RS0101315, D833_RS0113640